model_updatedBiggDatabase (BioSystemsUM/bit-analysis): Reactions with no subsystem (part 3 of 6)
Organism: an organism or community that the file does not name
789 reactions and 475 genes.

- cmp c CMP C9H12N3O8P + atp c ATP C10H12N5O13P3 ⇌ adp c ADP C10H12N5O10P2 + cdp c CDP C9H12N3O11P2 in the cytosol. atp c+cmp c⇌adp c+cdp c (EC 2.7.4.25, 2.7.4.14), encoded by NP_216228.
- cdp c CDP C9H12N3O11P2 + atp c ATP C10H12N5O13P3 ⇌ adp c ADP C10H12N5O10P2 + ctp c CTP C9H12N3O14P3 in the cytosol. atp c+cdp c⇌adp c+ctp c (EC 2.7.4.6), encoded by NP_216961.
- 4ppan c D-4'-Phosphopantothenate + ctp c CTP C9H12N3O14P3 + cys L c L-Cysteine → pi c Phosphate + h c H+ + cdp c CDP C9H12N3O11P2 + 4ppcys c N-((R)-4-Phosphopantothenoyl)-L-cysteine in the cytosol. 4ppan c+ctp c+cys L c→4ppcys c+cdp c+h c+pi c (EC 6.3.2.5), encoded by NP_215907.
- 2 h c H+ + 3sala c 3-Sulfino-L-alanine → ala L c L-Alanine + so2 c Sulfur dioxide in the cytosol. 3sala c+2.0h c→ala L c+so2 c (EC 4.1.1.12, 4.4.1.1), encoded by NP_215980.
- trnaala c TRNA(Ala) + ala L c L-Alanine + atp c ATP C10H12N5O13P3 → amp c AMP C10H12N5O7P + alatrna c L-Alanyl-tRNA(Ala) + ppi c Diphosphate in the cytosol. ala L c+atp c+trnaala c→alatrna c+amp c+ppi c (EC 6.1.1.7), encoded by NP_217071.
- ala L c L-Alanine ⇌ ala D c D-Alanine in the cytosol. ala L c⇌ala D c (EC 5.1.1.1), encoded by NP_217940.
- uamr c UDP-N-acetylmuramate + ala L c L-Alanine + atp c ATP C10H12N5O13P3 → pi c Phosphate + adp c ADP C10H12N5O10P2 + h c H+ + uama c UDP-N-acetylmuramoyl-L-alanine in the cytosol. ala L c+atp c+uamr c→adp c+h c+pi c+uama c (EC 6.3.2.8), encoded by NP_216668.
- h c H+ + dcyt c Deoxycytidine + h2o c H2O H2O → duri c Deoxyuridine + nh4 c Ammonium in the cytosol. dcyt c+h c+h2o c→duri c+nh4 c (EC 3.5.4.5), encoded by NP_217832.
- suchms c O-Succinyl-L-homoserine + h2o c H2O H2O ⇌ h c H+ + 2obut c 2-Oxobutanoate + succ c Succinate + nh4 c Ammonium in the cytosol. h2o c+suchms c⇌2obut c+h c+nh4 c+succ c (EC 2.5.1.48, 4.2.99.9), encoded by NP_214905 or NP_215595 or NP_217857.
- hethmpp_c_Hydroxy ethyl Thiamin diphosphate + 2obut c 2-Oxobutanoate → thmpp c Thiamine diphosphate + 2ahbut c (S)-2-Aceto-2-hydroxybutanoate in the cytosol. 2obut c+hethmpp c→2ahbut c+thmpp c, no gene assigned.
- h c H+ + nadph c Nicotinamide adenine dinucleotide phosphate - reduced + 2ahbut c (S)-2-Aceto-2-hydroxybutanoate ⇌ 23dhmp c (R)-2,3-Dihydroxy-3-methylpentanoate + nadp c Nicotinamide adenine dinucleotide phosphate in the cytosol. 2ahbut c+h c+nadph c⇌23dhmp c+nadp c (EC 1.1.1.86), encoded by NP_217517.
- 23dhmp c (R)-2,3-Dihydroxy-3-methylpentanoate → h2o c H2O H2O + 2o3mpt c R 2 Oxo 3 methylpentanoate C6H9O3 in the cytosol. 23dhmp c→h2o c+2o3mpt c, encoded by NP_214703.
- 23dhmp c (R)-2,3-Dihydroxy-3-methylpentanoate → 3mop c (S)-3-Methyl-2-oxopentanoate + h2o c H2O H2O in the cytosol. 23dhmp c→3mop c+h2o c (EC 4.2.1.9), encoded by NP_214703.
- akg c 2-Oxoglutarate + ile L c L-Isoleucine ⇌ glu L c L-Glutamate + 3mop c (S)-3-Methyl-2-oxopentanoate in the cytosol. akg c+ile L c⇌3mop c+glu L c (EC 2.6.1.42), encoded by NP_216726.
- trnaglu c TRNA (Glu) + glu L c L-Glutamate + atp c ATP C10H12N5O13P3 → amp c AMP C10H12N5O7P + ppi c Diphosphate + glutrna c L-Glutamyl-tRNA(Glu) in the cytosol. atp c+glu L c+trnaglu c→amp c+glutrna c+ppi c (EC 6.1.1.17, 6.1.1.24), encoded by YP_177915.
- h c H+ + nadph c Nicotinamide adenine dinucleotide phosphate - reduced + glutrna c L-Glutamyl-tRNA(Glu) → trnaglu c TRNA (Glu) + nadp c Nicotinamide adenine dinucleotide phosphate + glu1sa c L-Glutamate 1-semialdehyde in the cytosol. glutrna c+h c+nadph c→glu1sa c+nadp c+trnaglu c (EC 1.2.1.70), encoded by NP_215023.
- glu1sa c L-Glutamate 1-semialdehyde ⇌ 5aop c 5-Amino-4-oxopentanoate in the cytosol. glu1sa c⇌5aop c (EC 5.4.3.8), encoded by NP_215038.
- 2 5aop c 5-Amino-4-oxopentanoate → h c H+ + ppbng c Porphobilinogen + 2 h2o c H2O H2O in the cytosol. 2.05aop c→h c+2.0h2o c+ppbng c (EC 4.2.1.24), encoded by NP_215026.
- h c H+ + nadph c Nicotinamide adenine dinucleotide phosphate - reduced + t3c5ddeceACP c Trans-3-cis-5-dodecenoyl-[acyl-carrier protein] → nadp c Nicotinamide adenine dinucleotide phosphate + cddec5eACP c Cis-dodec-5-enoyl-[acyl-carrier protein] (n-C12:1) in the cytosol. h c+nadph c+t3c5ddeceACP c→cddec5eACP c+nadp c (EC 1.3.1.10), encoded by NP_216000.
- h c H+ + nadph c Nicotinamide adenine dinucleotide phosphate - reduced + glyald c D-Glyceraldehyde ⇌ glyc c Glycerol + nadp c Nicotinamide adenine dinucleotide phosphate in the cytosol. glyald c+h c+nadph c⇌glyc c+nadp c (EC 1.1.1.72, 1.1.1.2, 1.1.1.21, 1.1.1.372), encoded by NP_216814 or NP_217487.
- glyc c Glycerol + atp c ATP C10H12N5O13P3 → adp c ADP C10H12N5O10P2 + h c H+ + glyc3p c Glycerol 3-phosphate in the cytosol. atp c+glyc c→adp c+glyc3p c+h c (EC 2.7.1.30), encoded by NP_218213.
- glyc3p c Glycerol 3-phosphate + 0.01 cdpdag BS c CDPdiacylglycerol B subtilis C4336H7772N300O1500P200 → h c H+ + cmp c CMP C9H12N3O8P + 0.01 pglyp BS c Phosphatidylglycerophosphate B subtilis C3736H7172O1300P200 in the cytosol. glyc3p c+0.01cdpdag BS c→cmp c+h c+0.01pglyp BS c, encoded by NP_217262.
- h c H+ + dctp c DCTP C9H12N3O13P3 + h2o c H2O H2O → dutp c DUTP C9H11N2O14P3 + nh4 c Ammonium in the cytosol. dctp c+h c+h2o c→dutp c+nh4 c (EC 3.5.4.13), encoded by NP_214835.
- dudp c DUDP C9H11N2O11P2 + atp c ATP C10H12N5O13P3 ⇌ adp c ADP C10H12N5O10P2 + dutp c DUTP C9H11N2O14P3 in the cytosol. atp c+dudp c⇌adp c+dutp c (EC 2.7.4.6), encoded by NP_216961.
- dccoa c Decanoyl CoA C31H50N7O17P3S + nad c Nicotinamide adenine dinucleotide ⇌ h c H+ + nadh c Nicotinamide adenine dinucleotide - reduced + dc2coa c Trans-Dec-2-enoyl-CoA in the cytosol. nad c+dccoa c⇌dc2coa c+h c+nadh c (EC 1.3.99.3), encoded by NP_215266 or NP_217655 or NP_215487 or NP_218021 or NP_218022 or NP_216449 or NP_214914 or NP_215490 or NP_216195 or NP_217240 or NP_218060 or NP_217305 or NP_217016 or NP_216450 or NP_218077 or NP_217791 or NP_218079.
- 3hdcoa c (S)-3-Hydroxydecanoyl-CoA ⇌ dc2coa c Trans-Dec-2-enoyl-CoA + h2o c H2O H2O in the cytosol. 3hdcoa c⇌dc2coa c+h2o c (EC 4.2.1.17, 4.2.1.74), encoded by NP_215420 or NP_215586 or NP_215658 or NP_215486 or NP_215657 or NP_215375 or NP_218033 or NP_217347 or NP_214736 or NP_218291 or NP_217555 or NP_217195.
- h c H+ + asp L c L-Aspartate → ala B c Beta-Alanine + co2 c CO2 CO2 in the cytosol. asp L c+h c→ala B c+co2 c (EC 4.1.1.15, 4.1.1.11), encoded by NP_218118.
- ala B c Beta-Alanine + pant R c (R)-Pantoate + atp c ATP C10H12N5O13P3 → amp c AMP C10H12N5O7P + h c H+ + pnto R c (R)-Pantothenate + ppi c Diphosphate in the cytosol. ala B c+atp c+pant R c→amp c+h c+pnto R c+ppi c (EC 6.3.2.1), encoded by NP_218119.
- h c H+ + nadh c Nicotinamide adenine dinucleotide - reduced + 2dmmq8 c 2-Demethylmenaquinone 8 → 2dmmql8 c 2-Demethylmenaquinol 8 + nad c Nicotinamide adenine dinucleotide in the cytosol. 2dmmq8 c+h c+nadh c→2dmmql8 c+nad c, encoded by NP_214906 or NP_216370.
- 2dmmql8 c 2-Demethylmenaquinol 8 + amet c S-Adenosyl-L-methionine → ahcys c S-Adenosyl-L-homocysteine + mql8 c Menaquinol 8 + h c H+ in the cytosol. 2dmmql8 c+amet c→ahcys c+h c+mql8 c (EC 2.1.1.163), encoded by YP_177738.
- ahcys c S-Adenosyl-L-homocysteine + h2o c H2O H2O ⇌ hcys L c L-Homocysteine + adn c Adenosine in the cytosol. ahcys c+h2o c⇌adn c+hcys L c (EC 3.3.1.1), encoded by NP_217765.
- adn c Adenosine + h2o c H2O H2O → ade c Adenine + rib D c D-Ribose in the cytosol. adn c+h2o c→ade c+rib D c (EC 3.2.2.1, 3.2.2.7, 3.2.2.8), encoded by NP_217910.
- mmet c S-Methyl-L-methionine + hcys L c L-Homocysteine → h c H+ + 2 met L c L-Methionine in the cytosol. hcys L c+mmet c→h c+2.0met L c (EC 2.1.1.10), encoded by NP_216974.
- h c H+ + nadph c Nicotinamide adenine dinucleotide phosphate - reduced + thex2eACP c Trans-Hex-2-enoyl-[acyl-carrier protein] → nadp c Nicotinamide adenine dinucleotide phosphate + hexACP c Hexanoyl-ACP (n-C6:0ACP) in the cytosol. h c+nadph c+thex2eACP c→hexACP c+nadp c (EC 2.3.1.86), encoded by NP_216000.
- h c H+ + malACP c Malonyl-[acyl-carrier protein] + hexACP c Hexanoyl-ACP (n-C6:0ACP) → co2 c CO2 CO2 + ACP c Acyl carrier protein + 3ooctACP c 3-Oxooctanoyl-[acyl-carrier protein] in the cytosol. h c+hexACP c+malACP c→3ooctACP c+ACP c+co2 c (EC 2.3.1.86), encoded by NP_216761 or NP_216762 or NP_215696.
- h c H+ + nadph c Nicotinamide adenine dinucleotide phosphate - reduced + Lglyald c L Glyceraldehyde C3H6O3 ⇌ glyc c Glycerol + nadp c Nicotinamide adenine dinucleotide phosphate in the cytosol. h c+nadph c+Lglyald c⇌glyc c+nadp c (EC 1.1.1.372), encoded by NP_216814.
- h c H+ + nadh c Nicotinamide adenine dinucleotide - reduced + glyald c D-Glyceraldehyde ⇌ glyc c Glycerol + nad c Nicotinamide adenine dinucleotide in the cytosol. glyald c+h c+nadh c⇌glyc c+nad c (EC 1.1.1.72, 1.1.1.21), encoded by YP_177754 or NP_216775 or YP_177699 or NP_217602.
- 3c2hmp c 3-Carboxy-2-hydroxy-4-methylpentanoate + nad c Nicotinamide adenine dinucleotide → h c H+ + nadh c Nicotinamide adenine dinucleotide - reduced + 3c4mop c 3-Carboxy-4-methyl-2-oxopentanoate in the cytosol. 3c2hmp c+nad c→3c4mop c+h c+nadh c (EC 1.1.1.85), encoded by NP_217511.
- h c H+ + 3c4mop c 3-Carboxy-4-methyl-2-oxopentanoate → co2 c CO2 CO2 + 4mop c 4-Methyl-2-oxopentanoate in the cytosol. 3c4mop c+h c→4mop c+co2 c (EC 1.1.1.85), encoded by NP_217511 or NP_216726.
- nad c Nicotinamide adenine dinucleotide + 4mop c 4-Methyl-2-oxopentanoate + coa c Coenzyme A → nadh c Nicotinamide adenine dinucleotide - reduced + co2 c CO2 CO2 + ivcoa c Isovaleryl-CoA in the cytosol. 4mop c+coa c+nad c→co2 c+nadh c+ivcoa c (EC 1.2.1.25), no gene assigned.
- nad c Nicotinamide adenine dinucleotide + rbt c Ribitol ⇌ h c H+ + nadh c Nicotinamide adenine dinucleotide - reduced + rbl D c D-Ribulose in the cytosol. nad c+rbt c⇌h c+nadh c+rbl D c (EC 1.1.1.56), encoded by NP_215866 or NP_217373 or NP_218076 or NP_214998 or NP_216518.
- h c H+ + nadph c Nicotinamide adenine dinucleotide phosphate - reduced + 3ocddec5eACP c 3-oxo-cis-dodec-5-enoyl-[acyl-carrier protein] → nadp c Nicotinamide adenine dinucleotide phosphate + 3hcddec5eACP c (R)-3-hydroxy-cis-dodec-5-enoyl-[acyl-carrier protein] in the cytosol. 3ocddec5eACP c+h c+nadph c→3hcddec5eACP c+nadp c (EC 1.1.1.100), encoded by NP_215279 or NP_217373 or NP_215999 or NP_215442 or NP_218047 or NP_215201 or YP_177905 or NP_215283 or NP_217573 or NP_215660 or NP_214998 or NP_215866 or NP_215366 or NP_216457 or NP_216444 or NP_218065 or NP_218076 or NP_218066 or NP_214662 or NP_217266 or NP_216518.
- etoh c Ethanol + nadp c Nicotinamide adenine dinucleotide phosphate ⇌ acald c Acetaldehyde + h c H+ + nadph c Nicotinamide adenine dinucleotide phosphate - reduced in the cytosol. etoh c+nadp c⇌acald c+h c+nadph c (EC 1.1.1.71, 1.1.1.1, 1.1.1.2, 1.1.1.21, 1.1.1.184), encoded by NP_216411 or YP_177754 or NP_217561 or NP_216378 or NP_217602.
- etoh c Ethanol + nad c Nicotinamide adenine dinucleotide ⇌ acald c Acetaldehyde + h c H+ + nadh c Nicotinamide adenine dinucleotide - reduced in the cytosol. etoh c+nad c⇌acald c+h c+nadh c (EC 1.1.1.71, 1.1.1.1), encoded by YP_177754 or NP_216775 or YP_177699 or NP_217561 or NP_216378 or NP_217602.
- acald c Acetaldehyde + nad c Nicotinamide adenine dinucleotide + coa c Coenzyme A ⇌ accoa c Acetyl-CoA + h c H+ + nadh c Nicotinamide adenine dinucleotide - reduced in the cytosol. acald c+coa c+nad c⇌accoa c+h c+nadh c (EC 1.2.1.10), encoded by NP_218052.
- accoa c Acetyl-CoA + occoa c Octanoyl-CoA (n-C8:0CoA) ⇌ 3odcoa c 3-Oxodecanoyl-CoA + coa c Coenzyme A in the cytosol. accoa c+occoa c⇌3odcoa c+coa c (EC 2.3.1.9, 2.3.1.16), encoded by NP_218073 or NP_218063 or NP_215374 or NP_215839 or NP_214757 or NP_215590.
- 3odcoa c 3-Oxodecanoyl-CoA + coa c Coenzyme A → accoa c Acetyl-CoA + occoa c Octanoyl-CoA (n-C8:0CoA) in the cytosol. 3odcoa c+coa c→accoa c+occoa c, encoded by NP_218073 or NP_218063 or NP_215374 or NP_215839 or NP_214757 or NP_215590.
- accoa c Acetyl-CoA + 3mob c 3-Methyl-2-oxobutanoate + h2o c H2O H2O → 3c3hmp c 3-Carboxy-3-hydroxy-4-methylpentanoate + h c H+ + coa c Coenzyme A in the cytosol. 3mob c+accoa c+h2o c→3c3hmp c+coa c+h c (EC 2.3.3.13), encoded by NP_218227.
- 2ippm c 2-Isopropylmaleate + h2o c H2O H2O ⇌ 3c3hmp c 3-Carboxy-3-hydroxy-4-methylpentanoate in the cytosol. 2ippm c+h2o c⇌3c3hmp c (EC 4.2.1.33), no gene assigned.
- oxadpcoa c 3-Oxoadipyl-CoA + coa c Coenzyme A → accoa c Acetyl-CoA + succoa c Succinyl-CoA in the cytosol. coa c+oxadpcoa c→accoa c+succoa c (EC 2.3.1.16, 2.3.1.174), encoded by NP_218073 or NP_218063 or NP_215374 or NP_215839 or NP_214757 or NP_215590.
- accoa c Acetyl-CoA + hxcoa c Hexanoyl-CoA (n-C6:0CoA) ⇌ 3oocoa c 3-Oxooctanoyl-CoA + coa c Coenzyme A in the cytosol. accoa c+hxcoa c⇌3oocoa c+coa c (EC 2.3.1.9), encoded by NP_218073 or NP_218063 or NP_215374 or NP_215839 or NP_214757 or NP_215590.
- 3oocoa c 3-Oxooctanoyl-CoA + coa c Coenzyme A → accoa c Acetyl-CoA + hxcoa c Hexanoyl-CoA (n-C6:0CoA) in the cytosol. 3oocoa c+coa c→accoa c+hxcoa c, encoded by NP_218073 or NP_218063 or NP_215374 or NP_215839 or NP_214757 or NP_215590.
- accoa c Acetyl-CoA + ddcoa c Dodecanoyl CoA n C120CoA C33H54N7O17P3S ⇌ 3otdcoa c 3-Oxotetradecanoyl-CoA + coa c Coenzyme A in the cytosol. accoa c+ddcoa c⇌3otdcoa c+coa c, encoded by NP_218073 or NP_218063 or NP_215374 or NP_215839 or NP_214757 or NP_215590.
- nad c Nicotinamide adenine dinucleotide + msa c Malonate semialdehyde + coa c Coenzyme A → accoa c Acetyl-CoA + nadh c Nicotinamide adenine dinucleotide - reduced + co2 c CO2 CO2 in the cytosol. coa c+msa c+nad c→accoa c+co2 c+nadh c (EC 1.2.1.27, 1.2.1.18), encoded by NP_215267 or YP_177953 or NP_214972 or NP_214737 or NP_215282 or NP_214748 or NP_216247 or NP_217374.
- accoa c Acetyl-CoA + h c H+ + malACP c Malonyl-[acyl-carrier protein] → actACP c Acetoacetyl-ACP + co2 c CO2 CO2 + coa c Coenzyme A in the cytosol. accoa c+h c+malACP c→actACP c+co2 c+coa c (EC 2.3.1.180), encoded by NP_215047.
- nad c Nicotinamide adenine dinucleotide + ppal c Propanal + coa c Coenzyme A → h c H+ + nadh c Nicotinamide adenine dinucleotide - reduced + ppcoa c Propanoyl-CoA in the cytosol. coa c+nad c+ppal c→h c+nadh c+ppcoa c (EC 1.2.1.87), encoded by NP_215267 or YP_177953 or NP_214972 or NP_214737 or NP_215282 or NP_214748 or NP_216247 or NP_217374.
- h c H+ + nadh c Nicotinamide adenine dinucleotide - reduced + tpalm2eACP c Trans-Hexadec-2-enoyl-[acyl-carrier protein] → nad c Nicotinamide adenine dinucleotide + palmACP c Palmitoyl-ACP (n-C16:0ACP) in the cytosol. h c+nadh c+tpalm2eACP c→nad c+palmACP c (EC 1.3.1.9), encoded by NP_216000.
- fald c Formaldehyde + nad c Nicotinamide adenine dinucleotide + h2o c H2O H2O → for c Formate + 2 h c H+ + nadh c Nicotinamide adenine dinucleotide - reduced in the cytosol. fald c+h2o c+nad c→for c+2.0h c+nadh c (EC 1.2.1.46), encoded by NP_215267 or YP_177953 or NP_214972 or NP_215703 or NP_214737 or NP_215282 or NP_214748 or NP_214661 or NP_216247 or NP_217374.
- for c Formate + nad c Nicotinamide adenine dinucleotide → nadh c Nicotinamide adenine dinucleotide - reduced + co2 c CO2 CO2 in the cytosol. for c+nad c→co2 c+nadh c (EC 1.2.1.2), no gene assigned.
- h c H+ + nadh c Nicotinamide adenine dinucleotide - reduced + b2coa c Crotonoyl-CoA ⇌ nad c Nicotinamide adenine dinucleotide + btcoa c Butanoyl-CoA in the cytosol. b2coa c+h c+nadh c⇌btcoa c+nad c (EC 1.3.1.9, 1.3.1.44, 1.3.99.2), encoded by NP_215266 or NP_217655 or NP_214645 or NP_214668 or NP_215487 or NP_218021 or NP_218022 or NP_215862 or NP_216449 or NP_214914 or NP_215490 or NP_216195 or NP_217240 or NP_218060 or NP_217305 or NP_217016 or NP_216450 or NP_218077 or NP_217791 or NP_218079.
- hpal c Heptanal C7H14O + nad c Nicotinamide adenine dinucleotide + h2o c H2O H2O → 2 h c H+ + nadh c Nicotinamide adenine dinucleotide - reduced + hpa c Heptanoate C7H13O2 in the cytosol. h2o c+nad c+hpal c→2.0h c+nadh c+hpa c, encoded by NP_215267 or YP_177953 or NP_214972 or NP_215703 or NP_214737 or NP_215282 or NP_214748 or NP_214661 or NP_216247 or NP_217374.
- mthgxl c Methylglyoxal + h c H+ + nadph c Nicotinamide adenine dinucleotide phosphate - reduced → nadp c Nicotinamide adenine dinucleotide phosphate + acetol c Acetol cytosol in the cytosol. h c+mthgxl c+nadph c→acetol c+nadp c, encoded by NP_216814 or NP_217487.
- actn R c R Acetoin C4H8O2 + nadp c Nicotinamide adenine dinucleotide phosphate → diact_c_Diacetyl C4H6O2 + h c H+ + nadph c Nicotinamide adenine dinucleotide phosphate - reduced in the cytosol. nadp c+actn R c→h c+nadph c+diact c, encoded by NP_217373 or NP_215999 or NP_215442 or NP_218047 or NP_215201 or YP_177905 or NP_215283 or NP_215866 or NP_216457 or NP_216444 or NP_218065 or NP_218076 or NP_215761 or NP_217266 or NP_216518.
- pmcoa c Pimeloyl-CoA + h c H+ + ala L c L-Alanine ⇌ 8aonn c 8-Amino-7-oxononanoate + co2 c CO2 CO2 + coa c Coenzyme A in the cytosol. ala L c+h c+pmcoa c⇌8aonn c+co2 c+coa c (EC 2.3.1.47), encoded by YP_177822.
- ttdcea c Tetradecenoate (n-C14:1) + atp c ATP C10H12N5O13P3 + coa c Coenzyme A → amp c AMP C10H12N5O7P + tdecoa c Tetradecenoyl-CoA (n-C14:1CoA) + ppi c Diphosphate in the cytosol. atp c+coa c+ttdcea c→amp c+ppi c+tdecoa c (EC 6.2.1.3), encoded by NP_216703.
- tdecoa c Tetradecenoyl-CoA (n-C14:1CoA) + h2o c H2O H2O → h c H+ + ttdcea c Tetradecenoate (n-C14:1) + coa c Coenzyme A in the cytosol. h2o c+tdecoa c→coa c+h c+ttdcea c, encoded by NP_216134 or NP_217121.
- 3ohdcoa c 3-Oxohexadecanoyl-CoA + coa c Coenzyme A → accoa c Acetyl-CoA + tdcoa c Tetradecanoyl-CoA (n-C14:0CoA) in the cytosol. 3ohdcoa c+coa c→accoa c+tdcoa c, encoded by NP_218073 or NP_218063 or NP_215374 or NP_215839 or NP_214757 or NP_215590.
- accoa c Acetyl-CoA + tdcoa c Tetradecanoyl-CoA (n-C14:0CoA) ⇌ 3ohdcoa c 3-Oxohexadecanoyl-CoA + coa c Coenzyme A in the cytosol. accoa c+tdcoa c⇌3ohdcoa c+coa c (EC 2.3.1.9, 2.3.1.155, 2.3.1.16), encoded by NP_218073 or NP_218063 or NP_215374 or NP_215839 or NP_214757 or NP_215590.
- hdcea c Hexadecenoate (n-C16:1) + atp c ATP C10H12N5O13P3 + coa c Coenzyme A → amp c AMP C10H12N5O7P + ppi c Diphosphate + hdcoa c Hexadecenoyl-CoA (n-C16:1CoA) in the cytosol. atp c+coa c+hdcea c→amp c+hdcoa c+ppi c, encoded by NP_214728 or NP_218023 or NP_216266 or NP_216900 or NP_218343 or NP_215574 or NP_218078 or NP_214613 or NP_217446 or NP_217466 or NP_217021 or NP_214633 or NP_215722 or NP_215701 or YP_177983 or NP_214784 or NP_216045 or NP_216703 or NP_216441 or NP_215065 or NP_214680 or NP_218184 or NP_215943 or NP_217457 or NP_217605.
- hdcoa c Hexadecenoyl-CoA (n-C16:1CoA) → hdd2coa c Trans-Hexadec-2-enoyl-CoA in the cytosol. hdcoa c→hdd2coa c (EC 5.3.3.8), encoded by NP_215375.
- 3hhdcoa c (S)-3-Hydroxyhexadecanoyl-CoA ⇌ h2o c H2O H2O + hdd2coa c Trans-Hexadec-2-enoyl-CoA in the cytosol. 3hhdcoa c⇌h2o c+hdd2coa c (EC 4.2.1.17, 4.2.1.74), encoded by NP_215420 or NP_215586 or NP_215658 or NP_215486 or NP_215657 or NP_215375 or NP_218033 or NP_217347 or NP_214736 or NP_218291 or NP_217555 or NP_217195.
- h2o c H2O H2O + hdcoa c Hexadecenoyl-CoA (n-C16:1CoA) → h c H+ + hdcea c Hexadecenoate (n-C16:1) + coa c Coenzyme A in the cytosol. h2o c+hdcoa c→coa c+h c+hdcea c, encoded by NP_216134 or NP_217121.
- ocdca c Octadecanoate (n-C18:0) + atp c ATP C10H12N5O13P3 + coa c Coenzyme A → amp c AMP C10H12N5O7P + ppi c Diphosphate + stcoa c Stearoyl-CoA (n-C18:0CoA) in the cytosol. atp c+coa c+ocdca c→amp c+ppi c+stcoa c (EC 6.2.1.3), encoded by NP_216703.
- stcoa c Stearoyl-CoA (n-C18:0CoA) + h2o c H2O H2O → h c H+ + ocdca c Octadecanoate (n-C18:0) + coa c Coenzyme A in the cytosol. h2o c+stcoa c→coa c+h c+ocdca c (EC 3.1.2.2), encoded by NP_216134 or NP_217121.
- sucbz c O-Succinylbenzoate + atp c ATP C10H12N5O13P3 + coa c Coenzyme A → amp c AMP C10H12N5O7P + sbzcoa c O-Succinylbenzoyl-CoA + ppi c Diphosphate in the cytosol. atp c+coa c+sucbz c→amp c+ppi c+sbzcoa c (EC 6.2.1.26), encoded by NP_214633 or NP_214728 or NP_218023 or NP_215709 or YP_177983 or NP_214784 or NP_216900 or NP_215574 or NP_218078 or NP_214680 or NP_214613 or NP_215943 or NP_217021 or NP_217605.
- sbzcoa c O-Succinylbenzoyl-CoA → dhna c 1,4-Dihydroxy-2-naphthoate + coa c Coenzyme A in the cytosol. sbzcoa c→coa c+dhna c (EC 4.1.3.36), encoded by NP_215988 or NP_215586 or NP_215420 or NP_215658 or NP_215062 or NP_215657 or NP_218033.
- succ c Succinate + atp c ATP C10H12N5O13P3 + coa c Coenzyme A ⇌ pi c Phosphate + adp c ADP C10H12N5O10P2 + succoa c Succinyl-CoA in the cytosol. atp c+coa c+succ c⇌adp c+pi c+succoa c (EC 6.2.1.5), no gene assigned.
- pi c Phosphate + ppcoa c Propanoyl-CoA → ppap c Propanoyl phosphate + coa c Coenzyme A in the cytosol. pi c+ppcoa c→coa c+ppap c (EC 2.3.1.8, 2.3.1.222), encoded by NP_214922.
- actn R c R Acetoin C4H8O2 + nad c Nicotinamide adenine dinucleotide + coa c Coenzyme A → accoa c Acetyl-CoA + acald c Acetaldehyde + h c H+ + nadh c Nicotinamide adenine dinucleotide - reduced in the cytosol. coa c+nad c+actn R c→acald c+accoa c+h c+nadh c, no gene assigned.
- acald c Acetaldehyde + nadp c Nicotinamide adenine dinucleotide phosphate + h2o c H2O H2O → ac c Acetate + 2 h c H+ + nadph c Nicotinamide adenine dinucleotide phosphate - reduced in the cytosol. acald c+h2o c+nadp c→ac c+2.0h c+nadph c (EC 1.2.1.5, 1.2.1.4), encoded by NP_215267 or YP_177953 or NP_214972 or NP_214737 or NP_215282 or NP_214748 or NP_214661 or NP_216247 or NP_217374.
- h c H+ + nadph c Nicotinamide adenine dinucleotide phosphate - reduced + hpyr c Hydroxypyruvate → glyc R c (R)-Glycerate + nadp c Nicotinamide adenine dinucleotide phosphate in the cytosol. h c+hpyr c+nadph c→glyc R c+nadp c (EC 1.1.1.79, 1.1.1.81), encoded by NP_215242.
- h c H+ + nadh c Nicotinamide adenine dinucleotide - reduced + 2h3oppan c 2-Hydroxy-3-oxopropanoate ⇌ glyc R c (R)-Glycerate + nad c Nicotinamide adenine dinucleotide in the cytosol. 2h3oppan c+h c+nadh c⇌glyc R c+nad c (EC 1.1.1.60), encoded by NP_215265 or NP_215284.
- glyc R c (R)-Glycerate + atp c ATP C10H12N5O13P3 → adp c ADP C10H12N5O10P2 + h c H+ + 2pg c D-Glycerate 2-phosphate in the cytosol. atp c+glyc R c→2pg c+adp c+h c (EC 2.7.1.165, 2.7.1.31), encoded by NP_216721.
- 2pg c D-Glycerate 2-phosphate ⇌ pep c Phosphoenolpyruvate + h2o c H2O H2O in the cytosol. 2pg c⇌h2o c+pep c (EC 4.2.1.11), encoded by NP_215539.
- uacgam c UDP-N-acetyl-D-glucosamine + pep c Phosphoenolpyruvate → pi c Phosphate + uaccg c UDP-N-acetyl-3-O-(1-carboxyvinyl)-D-glucosamine in the cytosol. pep c+uacgam c→pi c+uaccg c (EC 2.5.1.7), encoded by NP_215831.
- orn c Ornithine + cbp c Carbamoyl phosphate ⇌ pi c Phosphate + h c H+ + citr L c L-Citrulline in the cytosol. cbp c+orn c⇌citr L c+h c+pi c (EC 2.1.3.3), encoded by NP_216172.
- h c H+ + tartr L c L-tartrate → glyc R c (R)-Glycerate + co2 c CO2 CO2 in the cytosol. h c+tartr L c→co2 c+glyc R c (EC 4.1.1.73), encoded by NP_217511.
- glyc R c (R)-Glycerate + nad c Nicotinamide adenine dinucleotide ⇌ h c H+ + nadh c Nicotinamide adenine dinucleotide - reduced + 2h3opp c 2 Hydroxy 3 oxopropanoate C3H3O4 in the cytosol. glyc R c+nad c⇌h c+nadh c+2h3opp c (EC 1.1.1.60), encoded by NP_215265.
- h c H+ + 2mp2coa c 2-Methylprop-2-enoyl-CoA + h2o c H2O H2O ⇌ hibcoa c S 3 Hydroxyisobutyryl CoA C25H38N7O18P3S in the cytosol. h c+h2o c+2mp2coa c⇌hibcoa c (EC 4.2.1.17), encoded by NP_215420 or NP_215586 or NP_215658 or NP_215486 or NP_215657 or NP_218033 or NP_217347 or NP_214736 or NP_218291 or NP_217555 or NP_217195.
- h c H+ + 25drapp c 2,5-Diamino-6-(ribosylamino)-4-(3H)-pyrimidinone 5'-phosphate + h2o c H2O H2O → 5apru c 5-Amino-6-(5'-phosphoribosylamino)uracil + nh4 c Ammonium in the cytosol. 25drapp c+h c+h2o c→5apru c+nh4 c (EC 3.5.4.26), encoded by NP_215925.
- h c H+ + nadph c Nicotinamide adenine dinucleotide phosphate - reduced + 5apru c 5-Amino-6-(5'-phosphoribosylamino)uracil → nadp c Nicotinamide adenine dinucleotide phosphate + 5aprbu c 5-Amino-6-(5'-phosphoribitylamino)uracil in the cytosol. 5apru c+h c+nadph c→5aprbu c+nadp c (EC 1.1.1.193), encoded by NP_215925.
- h c H+ + 26dap M c Meso-2,6-Diaminoheptanedioate → co2 c CO2 CO2 + lys L c L-Lysine in the cytosol. 26dap M c+h c→co2 c+lys L c (EC 4.1.1.20), encoded by NP_215809.
- trnalys c TRNA(Lys) + lys L c L-Lysine + atp c ATP C10H12N5O13P3 → amp c AMP C10H12N5O7P + ppi c Diphosphate + lystrna c L-Lysine-tRNA (Lys) in the cytosol. atp c+lys L c+trnalys c→amp c+lystrna c+ppi c (EC 6.1.1.6), encoded by NP_218115.
- akg c 2-Oxoglutarate + h c H+ + nadph c Nicotinamide adenine dinucleotide phosphate - reduced + gln L c L-Glutamine → 2 glu L c L-Glutamate + nadp c Nicotinamide adenine dinucleotide phosphate in the cytosol. akg c+gln L c+h c+nadph c→2.0glu L c+nadp c (EC 1.4.1.13), no gene assigned.
- akg c 2-Oxoglutarate + tyr L c L-Tyrosine ⇌ glu L c L-Glutamate + 34hpp c 3-(4-Hydroxyphenyl)pyruvate in the cytosol. akg c+tyr L c⇌34hpp c+glu L c (EC 2.6.1.57, 2.6.1.5, 2.6.1.1, 2.6.1.9), encoded by NP_218082 or YP_177823 or NP_216118 or NP_215373 or NP_218289.
- akg c 2-Oxoglutarate + 5aptn c 5-Aminopentanoate ⇌ glu L c L-Glutamate + oxptn c 5-Oxopentanoate in the cytosol. akg c+5aptn c⇌glu L c+oxptn c (EC 2.6.1.48), encoded by NP_216171 or NP_216084 or NP_217105 or NP_217807 or NP_217846.
- akg c 2-Oxoglutarate + val L c L-Valine ⇌ 3mob c 3-Methyl-2-oxobutanoate + glu L c L-Glutamate in the cytosol. akg c+val L c⇌3mob c+glu L c (EC 2.6.1.6, 2.6.1.42), encoded by NP_216726.
- 3mob c 3-Methyl-2-oxobutanoate + nad c Nicotinamide adenine dinucleotide + coa c Coenzyme A → nadh c Nicotinamide adenine dinucleotide - reduced + ibcoa c Isobutyryl-CoA + co2 c CO2 CO2 in the cytosol. 3mob c+coa c+nad c→co2 c+nadh c+ibcoa c (EC 1.2.1.25), no gene assigned.
- 2 ibcoa c Isobutyryl-CoA + o2 c O2 O2 → 2 2mp2coa c 2-Methylprop-2-enoyl-CoA + 2 h2o c H2O H2O in the cytosol. o2 c+2.0ibcoa c→2.0h2o c+2.02mp2coa c (EC 1.3.99.2), encoded by NP_215266 or NP_217655 or NP_214645 or NP_214668 or NP_215487 or NP_218021 or NP_215862 or NP_216449 or NP_214914 or NP_215490 or NP_216195 or NP_217240 or NP_218060 or NP_217305 or NP_217016 or NP_216450 or NP_217791.
- nad c Nicotinamide adenine dinucleotide + xylt c Xylitol C5H12O5 ⇌ xylu D c D-Xylulose + h c H+ + nadh c Nicotinamide adenine dinucleotide - reduced in the cytosol. nad c+xylt c⇌h c+nadh c+xylu D c (EC 1.1.1.14, 1.1.1.9), encoded by NP_216411.
- h c H+ + nadph c Nicotinamide adenine dinucleotide phosphate - reduced + btnso c D-biotin d-sulfoxide → btn c Biotin + nadp c Nicotinamide adenine dinucleotide phosphate + h2o c H2O H2O in the cytosol. btnso c+h c+nadph c→btn c+h2o c+nadp c, encoded by NP_215958.
- lanost_c_Lanosterol C30H50O + 2 h c H+ + 3 nadph c Nicotinamide adenine dinucleotide phosphate - reduced + 3 o2 c O2 O2 → for c Formate + 3 nadp c Nicotinamide adenine dinucleotide phosphate + 44mctr_c_4 4 dimethylcholesta 8 14 24 trienol C29H46O + 4 h2o c H2O H2O in the cytosol. 2.0h c+3.0nadph c+3.0o2 c+lanost c→for c+4.0h2o c+3.0nadp c+44mctr c, encoded by NP_215278.
- for c Formate + gar c N1-(5-Phospho-D-ribosyl)glycinamide + atp c ATP C10H12N5O13P3 → pi c Phosphate + adp c ADP C10H12N5O10P2 + h c H+ + fgam c N2-Formyl-N1-(5-phospho-D-ribosyl)glycinamide in the cytosol. atp c+for c+gar c→adp c+fgam c+h c+pi c, encoded by NP_217793 or NP_214903.
- pencil c Penicillin C9H11N2O4S + h2o c H2O H2O ⇌ h c H+ + pencilca c Penicilloic acid C9H12N2O5S in the cytosol. h2o c+pencil c⇌h c+pencilca c (EC 3.5.2.6), encoded by NP_216584.
- tartr__M_c_Meso Tartaric acid C4H4O6 + nad c Nicotinamide adenine dinucleotide ⇌ h c H+ + nadh c Nicotinamide adenine dinucleotide - reduced + oxglyc_c_Oxaloglycolate C4H2O6 in the cytosol. nad c+tartr M c⇌h c+nadh c+oxglyc c (EC 1.1.1.93), encoded by NP_217511.
- h c H+ + nadh c Nicotinamide adenine dinucleotide - reduced + hpyr c Hydroxypyruvate → glyc R c (R)-Glycerate + nad c Nicotinamide adenine dinucleotide in the cytosol. h c+hpyr c+nadh c→glyc R c+nad c (EC 1.1.1.81, 1.1.1.29, 1.1.1.26), encoded by NP_215242.
- nad c Nicotinamide adenine dinucleotide + h2o c H2O H2O + xan c Xanthine → h c H+ + nadh c Nicotinamide adenine dinucleotide - reduced + urate c Urate C5H4N4O3 in the cytosol. h2o c+nad c+xan c→h c+nadh c+urate c (EC 1.17.1.4), encoded by NP_214890 or NP_217292 or NP_214887 or NP_214888.
- h c H+ + nadph c Nicotinamide adenine dinucleotide phosphate - reduced + toctd2eACP c Trans-octadec-2-enoyl-[acyl-carrier protein] → nadp c Nicotinamide adenine dinucleotide phosphate + ocdcaACP c Octadecanoyl-ACP (n-C18:0ACP) in the cytosol. h c+nadph c+toctd2eACP c→nadp c+ocdcaACP c (EC 1.3.1.10), encoded by NP_216000.
- h c H+ + nadh c Nicotinamide adenine dinucleotide - reduced + mqn7_c_Menaquinone 7 C46H64O2 → nad c Nicotinamide adenine dinucleotide + mql7_c_Menaquinol 7 C46H66O2 in the cytosol. h c+nadh c+mqn7 c⇌nad c+mql7 c, encoded by NP_216370. Closed in the default model.
- thr L c L-Threonine + nad c Nicotinamide adenine dinucleotide → h c H+ + nadh c Nicotinamide adenine dinucleotide - reduced + 2aobut c L-2-Amino-3-oxobutanoate in the cytosol. nad c+thr L c→2aobut c+h c+nadh c (EC 1.1.1.103), encoded by NP_216411 or NP_216775.
- 2 h c H+ + prpp c 5-Phospho-alpha-D-ribose 1-diphosphate + quln c Quinolinate → nicrnt c Nicotinate D-ribonucleotide + co2 c CO2 CO2 + ppi c Diphosphate in the cytosol. 2.0h c+prpp c+quln c→co2 c+nicrnt c+ppi c (EC 2.4.2.19), encoded by NP_216112.
- nicrnt c Nicotinate D-ribonucleotide + dmbzid c 5,6-Dimethylbenzimidazole → h c H+ + nac c Nicotinate + 5prdmbz c N1-(5-Phospho-alpha-D-ribosyl)-5,6-dimethylbenzimidazole in the cytosol. dmbzid c+nicrnt c→5prdmbz c+h c+nac c (EC 2.4.2.21), encoded by NP_216723.
- 25dkglcn c 2,5-diketo-D-gluconate + h c H+ + nadh c Nicotinamide adenine dinucleotide - reduced → 5dglcn c 5-Dehydro-D-gluconate + nad c Nicotinamide adenine dinucleotide in the cytosol. 25dkglcn c+h c+nadh c→5dglcn c+nad c, encoded by NP_215242.
- nad c Nicotinamide adenine dinucleotide + hxal c Hexanal C6H12O + h2o c H2O H2O → hxa c Hexanoate (n-C6:0) + 2 h c H+ + nadh c Nicotinamide adenine dinucleotide - reduced in the cytosol. h2o c+nad c+hxal c→2.0h c+hxa c+nadh c (EC 1.2.1.5, 1.2.1.3, 1.2.1.36, 1.2.1.48), encoded by NP_215267 or YP_177953 or NP_214972 or NP_215703 or NP_214737 or NP_215282 or NP_214748 or NP_214661 or NP_216247 or NP_217374.
- h c H+ + nadh c Nicotinamide adenine dinucleotide - reduced + h2mb4p c 1-hydroxy-2-methyl-2-(E)-butenyl 4-diphosphate → nad c Nicotinamide adenine dinucleotide + dmpp c Dimethylallyl diphosphate + h2o c H2O H2O in the cytosol. h c+h2mb4p c+nadh c→dmpp c+h2o c+nad c (EC 1.17.1.2), encoded by YP_177967 or YP_177788.
- nad c Nicotinamide adenine dinucleotide + tdcoa c Tetradecanoyl-CoA (n-C14:0CoA) → td2coa c Trans-Tetradec-2-enoyl-CoA + h c H+ + nadh c Nicotinamide adenine dinucleotide - reduced in the cytosol. nad c+tdcoa c→h c+nadh c+td2coa c (EC 1.3.99.3), encoded by NP_215266 or NP_217655 or NP_215487 or NP_218021 or NP_218022 or NP_216449 or NP_214914 or NP_215490 or NP_216195 or NP_217240 or NP_218060 or NP_217305 or NP_217016 or NP_216450 or NP_218077 or NP_217791 or NP_218079.
- h c H+ + nadh c Nicotinamide adenine dinucleotide - reduced + t3c5ddeceACP c Trans-3-cis-5-dodecenoyl-[acyl-carrier protein] → nad c Nicotinamide adenine dinucleotide + cddec5eACP c Cis-dodec-5-enoyl-[acyl-carrier protein] (n-C12:1) in the cytosol. h c+nadh c+t3c5ddeceACP c→cddec5eACP c+nad c (EC 1.3.1.9), encoded by NP_216000.
- 3hmp c 3-Hydroxy-2-methylpropanoate + nad c Nicotinamide adenine dinucleotide → h c H+ + nadh c Nicotinamide adenine dinucleotide - reduced + 2mop c 2-Methyl-3-oxopropanoate in the cytosol. nad c+3hmp c→h c+nadh c+2mop c, encoded by NP_215265.
- 2mop c 2-Methyl-3-oxopropanoate + nad c Nicotinamide adenine dinucleotide + coa c Coenzyme A ⇌ nadh c Nicotinamide adenine dinucleotide - reduced + co2 c CO2 CO2 + ppcoa c Propanoyl-CoA in the cytosol. coa c+nad c+2mop c⇌co2 c+nadh c+ppcoa c (EC 1.2.1.27), encoded by NP_215267 or YP_177953 or NP_214972 or NP_214737 or NP_215282 or NP_214748 or NP_216247 or NP_217374.
- h c H+ + nadh c Nicotinamide adenine dinucleotide - reduced + toct2eACP c Trans-Oct-2-enoyl-[acyl-carrier protein] → ocACP c Octanoyl-ACP (n-C8:0ACP) + nad c Nicotinamide adenine dinucleotide in the cytosol. h c+nadh c+toct2eACP c→nad c+ocACP c, encoded by NP_216000.
- nad c Nicotinamide adenine dinucleotide + h2o c H2O H2O + ttdcal c Tetradecanal C14H28O → 2 h c H+ + nadh c Nicotinamide adenine dinucleotide - reduced + ttdca c Tetradecanoate (n-C14:0) in the cytosol. h2o c+nad c+ttdcal c→2.0h c+nadh c+ttdca c, encoded by NP_215267 or YP_177953 or NP_214972 or NP_215703 or NP_214737 or NP_215282 or NP_214748 or NP_214661 or NP_216247 or NP_217374.
- 5 h c H+ + 3 nadh c Nicotinamide adenine dinucleotide - reduced + no2 c Nitrite → 3 nad c Nicotinamide adenine dinucleotide + 2 h2o c H2O H2O + nh4 c Ammonium in the cytosol. 5.0h c+3.0nadh c+no2 c→2.0h2o c+3.0nad c+nh4 c (EC 1.7.1.15, 1.7.1.4), no gene assigned.
- nad c Nicotinamide adenine dinucleotide + 3hocoa c (S)-3-Hydroxyoctanoyl-CoA → h c H+ + nadh c Nicotinamide adenine dinucleotide - reduced + 3oocoa c 3-Oxooctanoyl-CoA in the cytosol. 3hocoa c+nad c→3oocoa c+h c+nadh c (EC 1.1.1.211, 1.1.1.35), encoded by NP_215375.
- h c H+ + nadph c Nicotinamide adenine dinucleotide phosphate - reduced + t3c9palmeACP c Trans-3-cis-9-palmitoleoyl-[acyl-carrier protein] → hdeACP c Cis-hexadec-9-enoyl-[acyl-carrier protein] (n-C16:1) + nadp c Nicotinamide adenine dinucleotide phosphate in the cytosol. h c+nadph c+t3c9palmeACP c→hdeACP c+nadp c (EC 1.3.1.10), encoded by NP_216000.
- h c H+ + nadph c Nicotinamide adenine dinucleotide phosphate - reduced + but2eACP c But-2-enoyl-[acyl-carrier protein] → nadp c Nicotinamide adenine dinucleotide phosphate + butACP c Butyryl-ACP (n-C4:0ACP) in the cytosol. but2eACP c+h c+nadph c→butACP c+nadp c (EC 2.3.1.86), encoded by NP_216000.
- h c H+ + malACP c Malonyl-[acyl-carrier protein] + cdec3eACP c Cis-dec-3-enoyl-[acyl-carrier protein] (n-C10:1) → co2 c CO2 CO2 + ACP c Acyl carrier protein + 3ocddec5eACP c 3-oxo-cis-dodec-5-enoyl-[acyl-carrier protein] in the cytosol. cdec3eACP c+h c+malACP c→3ocddec5eACP c+ACP c+co2 c (EC 2.3.1.41), encoded by NP_216761 or NP_216762.